One subsystem of iteration3_140601_iDMisotopomer_WTEColi_113C80_U13C20_01_OxicWtGlc (dmccloskey/SBaaS), a genome-scale metabolic model of Escherichia coli str. K-12 substr. MG1655: 21 reactions and 22 genes.

1. aconitase (half-reaction A, Citrate hydro-lyase), EC 4.2.1.3
   Citrate => H2O + cis-Aconitate  (cytosol)
   Genes: acnB or acnA

2. aconitase (half-reaction B, Isocitrate hydro-lyase), EC 4.2.1.3
   H2O + cis-Aconitate => Isocitrate  (cytosol)
   Genes: acnB or acnA

3. isocitrate dehydrogenase (NADP), EC 1.1.1.42
   NADP+ + Isocitrate => NADPH + 2-Oxoglutarate + CO2  (cytosol)
   Genes: icd

4. 2-Oxogluterate dehydrogenase, EC 1.2.1.52, 1.2.4.2, 1.8.1.4
   NAD+ + CoA + 2-Oxoglutarate => Succinyl-CoA + NADH + CO2  (cytosol)
   Genes: lpd and sucA and sucB

5. SUCOAS_reverse
   Succinyl-CoA + ADP + Phosphate => ATP + CoA + Succinate  (cytosol)
   Genes: sucC and sucD

6. succinyl-CoA synthetase (ADP-forming), EC 6.2.1.5
   ATP + CoA + Succinate => Succinyl-CoA + ADP + Phosphate  (cytosol)
   Genes: sucC and sucD

7. ICDHyr_reverse
   NADPH + 2-Oxoglutarate + CO2 => NADP+ + Isocitrate  (cytosol)
   Genes: icd

8. ACONTb_reverse
   Isocitrate => H2O + cis-Aconitate  (cytosol)
   Genes: acnB or acnA

9. ACONTa_reverse
   H2O + cis-Aconitate => Citrate  (cytosol)
   Genes: acnB or acnA

10. Citrate lyase, EC 4.1.3.6
   Citrate => Acetate + Oxaloacetate  (cytosol)
   Genes: (citF and citE and citD) and citX

11. citrate synthase, EC 2.3.3.1, 2.3.3.16, 2.3.3.3
   Acetyl-CoA + H2O + Oxaloacetate => CoA + H+ + Citrate  (cytosol)
   Genes: gltA

12. MDH_reverse
   NADH + H+ + Oxaloacetate => NAD+ + L-Malate  (cytosol)
   Genes: mdh

13. malate dehydrogenase, EC 1.1.1.299, 1.1.1.37
   NAD+ + L-Malate => NADH + H+ + Oxaloacetate  (cytosol)
   Genes: mdh

14. MOX_reverse
   Oxaloacetate + Hydrogen peroxide => O2 + L-Malate  (cytosol)

15. Malate dehydrogenase (ubiquinone 8 as acceptor)
   Ubiquinone-8 + L-Malate => Ubiquinol-8 + Oxaloacetate  (cytosol)
   Genes: mqo

16. Malate dehydrogenase (menaquinone 8 as acceptor)
   Menaquinone 8 + L-Malate => Menaquinol 8 + Oxaloacetate  (cytosol)
   Genes: mqo

17. fumarate reductase
   Menaquinol 8 + Fumarate => Menaquinone 8 + Succinate  (cytosol)
   Genes: frdD and frdC and frdB and frdA

18. malate oxidase, EC 1.1.5.4
   O2 + L-Malate => Oxaloacetate + Hydrogen peroxide  (cytosol)

19. FUM_reverse
   L-Malate => H2O + Fumarate  (cytosol)
   Genes: fumA or fumB or fumC

20. fumarate reductase, EC 1.3.99.1
   2-Demethylmenaquinol 8 + Fumarate => Succinate + 2-Demethylmenaquinone 8  (cytosol)
   Genes: frdD and frdC and frdB and frdA

21. fumarase, EC 4.2.1.2
   H2O + Fumarate => L-Malate  (cytosol)
   Genes: fumA or fumB or fumC

Genes: acnB, acnA, lpd, sucA, sucB, citF, citE, citD, citX, gltA, frdD, frdC, frdB, frdA, fumA, fumB, fumC, icd, mdh, mqo, sucC, sucD

Subsystem: Citric Acid Cycle